modelPP_hLF (edkerk/pcSecYeastSpecies): Reactions with no subsystem (part 38 of 115)
Organism: Komagataella phaffii GS115
18092 reactions and 849 genes.

7790. r_PAS_chr4_0994_subunit_degradation
   720 H2O + 720 ATP + PAS_chr4_0994_subunit -> 720 H+ + 720 Phosphate + 19 L-Glutamine + 42 L-Glutamate + 720 ADP + 13 L-Methionine + 44 L-Serine + 29 L-Alanine + 33 L-Aspartate + 43 Glycine + 21 L-Asparagine + 28 L-Arginine + 6 L-Tryptophan + 15 L-Phenylalanine + 30 L-Lysine + 17 L-Tyrosine + 28 L-Threonine + 9 L-Cysteine + 59 L-Leucine + 20 L-Histidine + 44 L-Valine + 21 L-Proline + 34 L-Isoleucine  (cytoplasm)

7791. PAS chr4 0994 M8 GLNG Golgi N linked glycosylation I sec Och1p complex
   2 GDP-D-mannose + PAS_chr4_0994_M8 -> 2 GDP + PAS_chr4_0994_M8_GNG_G1  (Golgi)

7792. PAS chr4 0994 M8 GLNG Golgi N linked glycosylation II sec MPOLI complex
   3.6 GDP-D-mannose + PAS_chr4_0994_M8_GNG_G1 -> 3.6 GDP + PAS_chr4_0994_M8_GNG_G2  (Golgi)

7793. PAS chr4 0994 M8 GLNG Golgi N linked glycosylation III sec MPoLII complex
   12 GDP-D-mannose + PAS_chr4_0994_M8_GNG_G2 -> 12 GDP + PAS_chr4_0994_M8_GNG_G3  (Golgi)

7794. PAS chr4 0994 M8 GLNG Golgi N linked glycosylation II sec Mnn2pA complex
   0.4 GDP-D-mannose + PAS_chr4_0994_M8_GNG_G3 -> 0.4 GDP + PAS_chr4_0994_M8_GNG_G4  (Golgi)

7795. PAS_chr4_0994_M8_GNG_G4 Mature
   PAS_chr4_0994_M8_GNG_G4 -> PAS_chr4_0994_M8_GNG_G4_mature  (Golgi)

7796. PAS chr4 0994 M8 GLNG Golgi N linked glycosylation II sec Mnn2pB complex
   0.4 GDP-D-mannose + PAS_chr4_0994_M8_GNG_G3 -> 0.4 GDP + PAS_chr4_0994_M8_GNG_G4  (Golgi)

7797. PAS chr4 0994 M8 GLNG Golgi N linked glycosylation II sec Mnn2pC complex
   0.4 GDP-D-mannose + PAS_chr4_0994_M8_GNG_G3 -> 0.4 GDP + PAS_chr4_0994_M8_GNG_G4  (Golgi)

7798. r_PAS_FragB_0009_subunit_degradation
   227 H2O + 227 ATP + PAS_FragB_0009_subunit -> 227 H+ + 227 Phosphate + 4 L-Glutamine + 13 L-Glutamate + 227 ADP + 3 L-Methionine + 16 L-Serine + 20 L-Alanine + 14 L-Aspartate + 10 Glycine + 6 L-Asparagine + 7 L-Arginine + 2 L-Tryptophan + 7 L-Phenylalanine + 6 L-Lysine + 4 L-Tyrosine + 9 L-Threonine + 16 L-Leucine + 2 L-Histidine + 17 L-Valine + 11 L-Proline + 9 L-Isoleucine  (cytoplasm)

7799. r_PAS_FragB_0019_subunit_degradation
   529 H2O + 529 ATP + PAS_FragB_0019_subunit -> 529 H+ + 529 Phosphate + 13 L-Glutamine + 34 L-Glutamate + 529 ADP + 10 L-Methionine + 19 L-Serine + 29 L-Alanine + 29 L-Aspartate + 24 Glycine + 11 L-Asparagine + 25 L-Arginine + 6 L-Tryptophan + 16 L-Phenylalanine + 37 L-Lysine + 15 L-Tyrosine + 19 L-Threonine + 6 L-Cysteine + 40 L-Leucine + 8 L-Histidine + 26 L-Valine + 18 L-Proline + 23 L-Isoleucine  (cytoplasm)

7800. r_PAS_FragB_0040_SP_degradation
   27 H2O + 27 ATP + PAS_FragB_0040_sp -> 27 H+ + 27 Phosphate + 2 L-Glutamate + 27 ADP + L-Methionine + L-Serine + L-Asparagine + 2 L-Tyrosine + 7 L-Threonine + 3 L-Leucine + L-Valine + L-Proline + 2 L-Isoleucine  (cytoplasm)

7801. r_PAS_FragB_0042_subunit_degradation
   208 H2O + 208 ATP + PAS_FragB_0042_subunit -> 208 H+ + 208 Phosphate + 4 L-Glutamine + 10 L-Glutamate + 208 ADP + 7 L-Methionine + 7 L-Serine + 9 L-Alanine + 14 L-Aspartate + 12 Glycine + 7 L-Asparagine + 8 L-Arginine + 9 L-Phenylalanine + 9 L-Lysine + 3 L-Tyrosine + 9 L-Threonine + 5 L-Cysteine + 16 L-Leucine + 6 L-Histidine + 7 L-Valine + 10 L-Proline + 9 L-Isoleucine  (cytoplasm)

7802. r_PAS_FragB_0053_subunit_degradation
   1320 H2O + 1320 ATP + PAS_FragB_0053_subunit -> 1320 H+ + 1320 Phosphate + 31 L-Glutamine + 61 L-Glutamate + 1320 ADP + 23 L-Methionine + 87 L-Serine + 81 L-Alanine + 51 L-Aspartate + 65 Glycine + 46 L-Asparagine + 40 L-Arginine + 6 L-Tryptophan + 40 L-Phenylalanine + 60 L-Lysine + 34 L-Tyrosine + 69 L-Threonine + 10 L-Cysteine + 103 L-Leucine + 28 L-Histidine + 62 L-Valine + 52 L-Proline + 68 L-Isoleucine  (cytoplasm)

7803. r_PAS_c034_0025_SP_degradation
   27 H2O + 27 ATP + PAS_c034_0025_sp -> 27 H+ + 27 Phosphate + L-Glutamine + L-Glutamate + 27 ADP + L-Methionine + 2 L-Serine + L-Aspartate + 3 Glycine + L-Tryptophan + L-Phenylalanine + L-Lysine + 2 L-Tyrosine + L-Leucine + L-Histidine + 2 L-Valine + 2 L-Proline + L-Isoleucine  (cytoplasm)

7804. r_PAS_c034_0037_SP_degradation
   27 H2O + 27 ATP + PAS_c034_0037_sp -> 27 H+ + 27 Phosphate + 2 L-Glutamine + 27 ADP + L-Methionine + 3 L-Serine + L-Alanine + L-Asparagine + L-Arginine + L-Tryptophan + 2 L-Phenylalanine + 2 L-Lysine + L-Tyrosine + L-Cysteine + 2 L-Leucine + 3 L-Isoleucine  (cytoplasm)

7805. r_PAS_c121_0002_SP_degradation
   27 H2O + 27 ATP + PAS_c121_0002_sp -> 27 H+ + 27 Phosphate + L-Glutamate + 27 ADP + L-Methionine + 2 L-Alanine + 2 L-Aspartate + 3 Glycine + L-Asparagine + L-Arginine + L-Phenylalanine + 2 L-Leucine + L-Histidine + 3 L-Valine + L-Proline + 2 L-Isoleucine  (cytoplasm)

7806. r_PAS_chr1-1_0009_SP_degradation
   24 H2O + 24 ATP + PAS_chr1-1_0009_sp -> 24 H+ + 24 Phosphate + L-Glutamine + 24 ADP + 2 L-Methionine + L-Serine + 2 L-Alanine + Glycine + L-Asparagine + L-Arginine + L-Tryptophan + L-Phenylalanine + 5 L-Leucine + 3 L-Isoleucine  (cytoplasm)

7807. r_PAS_chr1-1_0013_SP_degradation
   27 H2O + 27 ATP + PAS_chr1-1_0013_sp -> 27 H+ + 27 Phosphate + 3 L-Glutamate + 27 ADP + L-Methionine + L-Serine + L-Alanine + 2 Glycine + L-Asparagine + 3 L-Arginine + L-Tyrosine + 4 L-Valine + 4 L-Isoleucine  (cytoplasm)

7808. r_PAS_chr1-1_0028_SP_degradation
   27 H2O + 27 ATP + PAS_chr1-1_0028_sp -> 27 H+ + 27 Phosphate + L-Glutamine + 27 ADP + 2 L-Methionine + L-Serine + L-Alanine + L-Asparagine + 3 L-Arginine + L-Lysine + 2 L-Tyrosine + L-Threonine + 2 L-Leucine + L-Histidine + L-Valine + L-Proline + 3 L-Isoleucine  (cytoplasm)

7809. r_PAS_chr1-1_0044_SP_degradation
   27 H2O + 27 ATP + PAS_chr1-1_0044_sp -> 27 H+ + 27 Phosphate + 27 ADP + L-Methionine + 2 L-Serine + 2 L-Alanine + Glycine + L-Tryptophan + L-Phenylalanine + L-Lysine + L-Tyrosine + 6 L-Leucine + 2 L-Valine + 3 L-Isoleucine  (cytoplasm)

7810. r_PAS_chr1-1_0047_subunit_degradation
   702 H2O + 702 ATP + PAS_chr1-1_0047_subunit -> 702 H+ + 702 Phosphate + 20 L-Glutamine + 47 L-Glutamate + 702 ADP + 11 L-Methionine + 39 L-Serine + 27 L-Alanine + 22 L-Aspartate + 24 Glycine + 29 L-Asparagine + 27 L-Arginine + 3 L-Tryptophan + 33 L-Phenylalanine + 40 L-Lysine + 18 L-Tyrosine + 35 L-Threonine + 3 L-Cysteine + 54 L-Leucine + 13 L-Histidine + 29 L-Valine + 27 L-Proline + 40 L-Isoleucine  (cytoplasm)

7811. r_PAS_chr1-1_0050_subunit_degradation
   614 H2O + 614 ATP + PAS_chr1-1_0050_subunit -> 614 H+ + 614 Phosphate + 13 L-Glutamine + 36 L-Glutamate + 614 ADP + 7 L-Methionine + 44 L-Serine + 56 L-Alanine + 21 L-Aspartate + 28 Glycine + 16 L-Asparagine + 17 L-Arginine + 3 L-Tryptophan + 14 L-Phenylalanine + 39 L-Lysine + 9 L-Tyrosine + 30 L-Threonine + L-Cysteine + 35 L-Leucine + 4 L-Histidine + 32 L-Valine + 35 L-Proline + 34 L-Isoleucine  (cytoplasm)

7812. r_PAS_chr1-1_0063_SP_degradation
   27 H2O + 27 ATP + PAS_chr1-1_0063_sp -> 27 H+ + 27 Phosphate + 2 L-Glutamine + L-Glutamate + 27 ADP + L-Methionine + 4 L-Serine + L-Aspartate + 3 Glycine + L-Asparagine + L-Arginine + L-Tyrosine + L-Leucine + 3 L-Valine + 2 L-Isoleucine  (cytoplasm)

7813. r_PAS_chr1-1_0069_SP_degradation
   27 H2O + 27 ATP + PAS_chr1-1_0069_sp -> 27 H+ + 27 Phosphate + L-Glutamine + L-Glutamate + 27 ADP + L-Methionine + 2 L-Serine + 3 L-Aspartate + L-Arginine + 2 L-Phenylalanine + 5 L-Leucine + L-Histidine + L-Valine + 2 L-Proline + L-Isoleucine  (cytoplasm)

7814. r_PAS_chr1-1_0081_SP_degradation
   27 H2O + 27 ATP + PAS_chr1-1_0081_sp -> 27 H+ + 27 Phosphate + L-Glutamine + L-Glutamate + 27 ADP + L-Methionine + 4 L-Serine + 2 L-Alanine + 2 Glycine + L-Arginine + 2 L-Phenylalanine + 2 L-Lysine + L-Histidine + 2 L-Valine + L-Proline + L-Isoleucine  (cytoplasm)

7815. r_PAS_chr1-1_0103_SP_degradation
   26 H2O + 26 ATP + PAS_chr1-1_0103_sp -> 26 H+ + 26 Phosphate + 2 L-Glutamine + 26 ADP + L-Methionine + 2 L-Serine + L-Alanine + L-Phenylalanine + L-Lysine + L-Tyrosine + 3 L-Threonine + 3 L-Leucine + L-Valine + 4 L-Isoleucine  (cytoplasm)

7816. r_PAS_chr1-1_0124_subunit_degradation
   119 H2O + 119 ATP + PAS_chr1-1_0124_subunit -> 119 H+ + 119 Phosphate + 5 L-Glutamine + 6 L-Glutamate + 119 ADP + 3 L-Methionine + 8 L-Serine + 4 L-Alanine + 8 L-Aspartate + 3 Glycine + 7 L-Asparagine + 6 L-Arginine + L-Tryptophan + 2 L-Phenylalanine + 6 L-Lysine + 5 L-Tyrosine + L-Threonine + 3 L-Cysteine + 8 L-Leucine + 4 L-Histidine + 5 L-Valine + 4 L-Proline + 4 L-Isoleucine  (cytoplasm)

7817. r_PAS_chr1-1_0127_SP_degradation
   23 H2O + 23 ATP + PAS_chr1-1_0127_sp -> 23 H+ + 23 Phosphate + 23 ADP + L-Methionine + 4 L-Serine + L-Alanine + 3 L-Phenylalanine + L-Lysine + L-Threonine + 3 L-Leucine + L-Histidine + 2 L-Valine + L-Isoleucine  (cytoplasm)

7818. r_PAS_chr1-1_0129_subunit_degradation
   521 H2O + 521 ATP + PAS_chr1-1_0129_subunit -> 521 H+ + 521 Phosphate + 15 L-Glutamine + 23 L-Glutamate + 521 ADP + 6 L-Methionine + 27 L-Serine + 16 L-Alanine + 28 L-Aspartate + 19 Glycine + 26 L-Asparagine + 15 L-Arginine + 10 L-Tryptophan + 20 L-Phenylalanine + 26 L-Lysine + 15 L-Tyrosine + 19 L-Threonine + 8 L-Cysteine + 36 L-Leucine + 20 L-Histidine + 23 L-Valine + 23 L-Proline + 27 L-Isoleucine  (cytoplasm)

7819. r_PAS_chr1-1_0155_subunit_degradation
   286 H2O + 286 ATP + PAS_chr1-1_0155_subunit -> 286 H+ + 286 Phosphate + 11 L-Glutamine + 19 L-Glutamate + 286 ADP + 2 L-Methionine + 21 L-Serine + 16 L-Alanine + 11 L-Aspartate + 14 Glycine + 6 L-Asparagine + 7 L-Arginine + L-Tryptophan + 5 L-Phenylalanine + 32 L-Lysine + 5 L-Tyrosine + 9 L-Threonine + L-Cysteine + 19 L-Leucine + 2 L-Histidine + 19 L-Valine + 13 L-Proline + 8 L-Isoleucine  (cytoplasm)

7820. r_PAS_chr1-1_0169_subunit_degradation
   297 H2O + 297 ATP + PAS_chr1-1_0169_subunit -> 297 H+ + 297 Phosphate + 11 L-Glutamine + 19 L-Glutamate + 297 ADP + 8 L-Methionine + 8 L-Serine + 19 L-Alanine + 9 L-Aspartate + 15 Glycine + 13 L-Asparagine + 15 L-Arginine + 4 L-Tryptophan + 4 L-Phenylalanine + 11 L-Lysine + 7 L-Tyrosine + 15 L-Threonine + 2 L-Cysteine + 24 L-Leucine + 11 L-Histidine + 17 L-Valine + 7 L-Proline + 11 L-Isoleucine  (cytoplasm)

7821. r_PAS_chr1-1_0191_subunit_degradation
   266 H2O + 266 ATP + PAS_chr1-1_0191_subunit -> 266 H+ + 266 Phosphate + 8 L-Glutamine + 6 L-Glutamate + 266 ADP + 3 L-Methionine + 22 L-Serine + 17 L-Alanine + 12 L-Aspartate + 13 Glycine + 13 L-Asparagine + 6 L-Arginine + 6 L-Phenylalanine + 15 L-Lysine + 3 L-Tyrosine + 18 L-Threonine + 27 L-Leucine + L-Histidine + 22 L-Valine + 5 L-Proline + 9 L-Isoleucine  (cytoplasm)

7822. r_PAS_chr1-1_0200_subunit_degradation
   553 H2O + 553 ATP + PAS_chr1-1_0200_subunit -> 553 H+ + 553 Phosphate + 17 L-Glutamine + 26 L-Glutamate + 553 ADP + 7 L-Methionine + 37 L-Serine + 23 L-Alanine + 25 L-Aspartate + 26 Glycine + 25 L-Asparagine + 18 L-Arginine + 5 L-Tryptophan + 13 L-Phenylalanine + 32 L-Lysine + 18 L-Tyrosine + 18 L-Threonine + 3 L-Cysteine + 50 L-Leucine + 7 L-Histidine + 33 L-Valine + 20 L-Proline + 24 L-Isoleucine  (cytoplasm)

7823. r_PAS_chr1-1_0202_subunit_degradation
   590 H2O + 590 ATP + PAS_chr1-1_0202_subunit -> 590 H+ + 590 Phosphate + 18 L-Glutamine + 29 L-Glutamate + 590 ADP + 12 L-Methionine + 35 L-Serine + 26 L-Alanine + 31 L-Aspartate + 23 Glycine + 24 L-Asparagine + 24 L-Arginine + 4 L-Tryptophan + 16 L-Phenylalanine + 21 L-Lysine + 21 L-Tyrosine + 22 L-Threonine + 4 L-Cysteine + 45 L-Leucine + 17 L-Histidine + 26 L-Valine + 26 L-Proline + 31 L-Isoleucine  (cytoplasm)

7824. r_PAS_chr1-1_0212_subunit_degradation
   481 H2O + 481 ATP + PAS_chr1-1_0212_subunit -> 481 H+ + 481 Phosphate + 12 L-Glutamine + 13 L-Glutamate + 481 ADP + 7 L-Methionine + 41 L-Serine + 16 L-Alanine + 19 L-Aspartate + 26 Glycine + 15 L-Asparagine + 11 L-Arginine + L-Tryptophan + 19 L-Phenylalanine + 27 L-Lysine + 13 L-Tyrosine + 20 L-Threonine + 4 L-Cysteine + 47 L-Leucine + 12 L-Histidine + 23 L-Valine + 23 L-Proline + 22 L-Isoleucine  (cytoplasm)

7825. r_PAS_chr1-1_0215_SP_degradation
   26 H2O + 26 ATP + PAS_chr1-1_0215_sp -> 26 H+ + 26 Phosphate + 26 ADP + L-Methionine + 2 L-Serine + 2 L-Alanine + 2 L-Asparagine + 2 L-Arginine + L-Phenylalanine + 4 L-Leucine + 3 L-Valine + 3 L-Isoleucine  (cytoplasm)

7826. r_PAS_chr1-1_0220_SP_degradation
   27 H2O + 27 ATP + PAS_chr1-1_0220_sp -> 27 H+ + 27 Phosphate + L-Glutamate + 27 ADP + L-Methionine + 4 L-Serine + L-Alanine + 3 L-Aspartate + Glycine + 3 L-Asparagine + L-Tryptophan + L-Phenylalanine + L-Tyrosine + L-Threonine + L-Cysteine + L-Proline + L-Isoleucine  (cytoplasm)

7827. r_PAS_chr1-1_0221_subunit_degradation
   733 H2O + 733 ATP + PAS_chr1-1_0221_subunit -> 733 H+ + 733 Phosphate + 13 L-Glutamine + 27 L-Glutamate + 733 ADP + 11 L-Methionine + 54 L-Serine + 29 L-Alanine + 17 L-Aspartate + 44 Glycine + 20 L-Asparagine + 18 L-Arginine + 8 L-Tryptophan + 45 L-Phenylalanine + 21 L-Lysine + 23 L-Tyrosine + 17 L-Threonine + 3 L-Cysteine + 70 L-Leucine + 10 L-Histidine + 48 L-Valine + 28 L-Proline + 59 L-Isoleucine  (cytoplasm)

7828. r_PAS_chr1-1_0233_subunit_degradation
   568 H2O + 568 ATP + PAS_chr1-1_0233_subunit -> 568 H+ + 568 Phosphate + 17 L-Glutamine + 23 L-Glutamate + 568 ADP + 12 L-Methionine + 28 L-Serine + 31 L-Alanine + 30 L-Aspartate + 35 Glycine + 16 L-Asparagine + 19 L-Arginine + 5 L-Tryptophan + 17 L-Phenylalanine + 35 L-Lysine + 14 L-Tyrosine + 30 L-Threonine + L-Cysteine + 38 L-Leucine + 8 L-Histidine + 30 L-Valine + 15 L-Proline + 34 L-Isoleucine  (cytoplasm)

7829. r_PAS_chr1-1_0241_subunit_degradation
   657 H2O + 657 ATP + PAS_chr1-1_0241_subunit -> 657 H+ + 657 Phosphate + 12 L-Glutamine + 36 L-Glutamate + 657 ADP + 7 L-Methionine + 39 L-Serine + 26 L-Alanine + 27 L-Aspartate + 24 Glycine + 26 L-Asparagine + 26 L-Arginine + 5 L-Tryptophan + 25 L-Phenylalanine + 44 L-Lysine + 18 L-Tyrosine + 27 L-Threonine + 4 L-Cysteine + 59 L-Leucine + 15 L-Histidine + 31 L-Valine + 28 L-Proline + 28 L-Isoleucine  (cytoplasm)

7830. r_PAS_chr1-1_0243_subunit_degradation
   356 H2O + 356 ATP + PAS_chr1-1_0243_subunit -> 356 H+ + 356 Phosphate + 17 L-Glutamine + 17 L-Glutamate + 356 ADP + 5 L-Methionine + 28 L-Serine + 5 L-Alanine + 9 L-Aspartate + 20 Glycine + 15 L-Asparagine + 10 L-Arginine + L-Tryptophan + 9 L-Phenylalanine + 18 L-Lysine + 9 L-Tyrosine + 21 L-Threonine + 6 L-Cysteine + 29 L-Leucine + 8 L-Histidine + 15 L-Valine + 12 L-Proline + 21 L-Isoleucine  (cytoplasm)

7831. r_PAS_chr1-1_0259_subunit_degradation
   262 H2O + 262 ATP + PAS_chr1-1_0259_subunit -> 262 H+ + 262 Phosphate + 5 L-Glutamine + 22 L-Glutamate + 262 ADP + 5 L-Methionine + 5 L-Serine + 8 L-Alanine + 34 L-Aspartate + 7 Glycine + 21 L-Asparagine + 6 L-Arginine + 11 L-Phenylalanine + 25 L-Lysine + 10 L-Tyrosine + L-Threonine + 18 L-Leucine + L-Histidine + 10 L-Valine + 7 L-Proline + 7 L-Isoleucine  (cytoplasm)

7832. r_PAS_chr1-1_0266_subunit_degradation
   1283 H2O + 1283 ATP + PAS_chr1-1_0266_subunit -> 1283 H+ + 1283 Phosphate + 31 L-Glutamine + 55 L-Glutamate + 1283 ADP + 27 L-Methionine + 100 L-Serine + 59 L-Alanine + 33 L-Aspartate + 72 Glycine + 43 L-Asparagine + 39 L-Arginine + 11 L-Tryptophan + 61 L-Phenylalanine + 33 L-Lysine + 36 L-Tyrosine + 45 L-Threonine + 9 L-Cysteine + 106 L-Leucine + 30 L-Histidine + 86 L-Valine + 42 L-Proline + 70 L-Isoleucine  (cytoplasm)

7833. r_PAS_chr1-1_0286_SP_degradation
   27 H2O + 27 ATP + PAS_chr1-1_0286_sp -> 27 H+ + 27 Phosphate + 3 L-Glutamine + L-Glutamate + 27 ADP + L-Methionine + L-Serine + L-Alanine + Glycine + L-Arginine + L-Phenylalanine + L-Tyrosine + 4 L-Threonine + 2 L-Histidine + 2 L-Proline + 2 L-Isoleucine  (cytoplasm)

7834. r_PAS_chr1-1_0287_SP_degradation
   27 H2O + 27 ATP + PAS_chr1-1_0287_sp -> 27 H+ + 27 Phosphate + 3 L-Glutamate + 27 ADP + L-Methionine + 3 L-Serine + L-Alanine + 2 L-Aspartate + 2 L-Asparagine + L-Arginine + L-Phenylalanine + L-Lysine + 3 L-Threonine + L-Histidine + 2 L-Valine  (cytoplasm)

7835. r_PAS_chr1-1_0315_subunit_degradation
   109 H2O + 109 ATP + PAS_chr1-1_0315_subunit -> 109 H+ + 109 Phosphate + 8 L-Glutamine + 9 L-Glutamate + 109 ADP + 2 L-Methionine + 4 L-Serine + 8 L-Alanine + 3 L-Aspartate + 4 Glycine + 5 L-Asparagine + 6 L-Arginine + 4 L-Phenylalanine + 11 L-Lysine + 2 L-Tyrosine + 5 L-Threonine + 6 L-Leucine + 2 L-Histidine + L-Valine + L-Proline + 4 L-Isoleucine  (cytoplasm)

7836. r_PAS_chr1-1_0319_subunit_degradation
   458 H2O + 458 ATP + PAS_chr1-1_0319_subunit -> 458 H+ + 458 Phosphate + 10 L-Glutamine + 23 L-Glutamate + 458 ADP + 9 L-Methionine + 29 L-Serine + 30 L-Alanine + 21 L-Aspartate + 27 Glycine + 19 L-Asparagine + 12 L-Arginine + 4 L-Tryptophan + 17 L-Phenylalanine + 27 L-Lysine + 12 L-Tyrosine + 17 L-Threonine + 3 L-Cysteine + 26 L-Leucine + 10 L-Histidine + 24 L-Valine + 15 L-Proline + 19 L-Isoleucine  (cytoplasm)

7837. r_PAS_chr1-1_0322_subunit_degradation
   165 H2O + 165 ATP + PAS_chr1-1_0322_subunit -> 165 H+ + 165 Phosphate + 3 L-Glutamine + 11 L-Glutamate + 165 ADP + 3 L-Methionine + 7 L-Serine + 15 L-Alanine + 6 L-Aspartate + 3 Glycine + 4 L-Asparagine + 6 L-Arginine + L-Tryptophan + 4 L-Phenylalanine + 10 L-Lysine + 4 L-Tyrosine + 7 L-Threonine + L-Cysteine + 18 L-Leucine + 2 L-Histidine + 8 L-Valine + 7 L-Proline + 8 L-Isoleucine  (cytoplasm)

7838. r_PAS_chr1-1_0341_SP_degradation
   27 H2O + 27 ATP + PAS_chr1-1_0341_sp -> 27 H+ + 27 Phosphate + 4 L-Glutamate + 27 ADP + L-Methionine + 3 L-Serine + L-Aspartate + Glycine + L-Asparagine + L-Phenylalanine + 2 L-Lysine + L-Tyrosine + 2 L-Threonine + L-Leucine + L-Histidine + L-Valine + L-Isoleucine  (cytoplasm)

7839. r_PAS_chr1-1_0354_SP_degradation
   27 H2O + 27 ATP + PAS_chr1-1_0354_sp -> 27 H+ + 27 Phosphate + 2 L-Glutamate + 27 ADP + 2 L-Methionine + 4 L-Serine + 2 L-Alanine + 2 L-Aspartate + Glycine + L-Arginine + L-Lysine + L-Threonine + 3 L-Leucine + L-Histidine + L-Valine  (cytoplasm)

7840. r_PAS_chr1-1_0358_SP_degradation
   27 H2O + 27 ATP + PAS_chr1-1_0358_sp -> 27 H+ + 27 Phosphate + 2 L-Glutamate + 27 ADP + L-Methionine + 3 L-Serine + L-Alanine + 2 Glycine + 2 L-Asparagine + 4 L-Arginine + 2 L-Lysine + L-Threonine + L-Leucine + 2 L-Isoleucine  (cytoplasm)

7841. r_PAS_chr1-1_0391_SP_degradation
   23 H2O + 23 ATP + PAS_chr1-1_0391_sp -> 23 H+ + 23 Phosphate + L-Glutamine + L-Glutamate + 23 ADP + L-Methionine + 4 L-Serine + 3 L-Alanine + 2 Glycine + 5 L-Leucine + L-Valine  (cytoplasm)

7842. r_PAS_chr1-1_0392_subunit_degradation
   621 H2O + 621 ATP + PAS_chr1-1_0392_subunit -> 621 H+ + 621 Phosphate + 22 L-Glutamine + 35 L-Glutamate + 621 ADP + 13 L-Methionine + 44 L-Serine + 14 L-Alanine + 25 L-Aspartate + 27 Glycine + 15 L-Asparagine + 26 L-Arginine + 9 L-Tryptophan + 31 L-Phenylalanine + 32 L-Lysine + 9 L-Tyrosine + 27 L-Threonine + 11 L-Cysteine + 44 L-Leucine + 13 L-Histidine + 30 L-Valine + 23 L-Proline + 29 L-Isoleucine  (cytoplasm)

7843. r_PAS_chr1-1_0393_SP_degradation
   27 H2O + 27 ATP + PAS_chr1-1_0393_sp -> 27 H+ + 27 Phosphate + 27 ADP + L-Methionine + 3 L-Serine + L-Alanine + 2 L-Aspartate + Glycine + 4 L-Asparagine + 2 L-Arginine + 3 L-Tyrosine + L-Threonine + L-Leucine + 2 L-Proline  (cytoplasm)

7844. r_PAS_chr1-1_0395_SP_degradation
   27 H2O + 27 ATP + PAS_chr1-1_0395_sp -> 27 H+ + 27 Phosphate + 3 L-Glutamate + 27 ADP + L-Methionine + L-Serine + L-Alanine + 3 L-Aspartate + L-Asparagine + L-Arginine + L-Phenylalanine + 2 L-Threonine + 2 L-Leucine + L-Histidine + 3 L-Valine + L-Proline  (cytoplasm)

7845. r_PAS_chr1-1_0401_SP_degradation
   27 H2O + 27 ATP + PAS_chr1-1_0401_sp -> 27 H+ + 27 Phosphate + L-Glutamine + 2 L-Glutamate + 27 ADP + L-Methionine + 2 L-Serine + L-Alanine + 2 L-Aspartate + 2 Glycine + L-Arginine + L-Phenylalanine + 2 L-Lysine + L-Tyrosine + L-Leucine + L-Histidine + L-Valine + L-Proline + L-Isoleucine  (cytoplasm)

7846. r_PAS_chr1-1_0411_SP_degradation
   27 H2O + 27 ATP + PAS_chr1-1_0411_sp -> 27 H+ + 27 Phosphate + L-Glutamate + 27 ADP + L-Methionine + L-Serine + 2 L-Alanine + L-Aspartate + 2 Glycine + L-Asparagine + L-Phenylalanine + L-Lysine + L-Threonine + 2 L-Leucine + L-Histidine + 2 L-Valine + 2 L-Proline + 2 L-Isoleucine  (cytoplasm)

7847. r_PAS_chr1-1_0432_subunit_degradation
   517 H2O + 517 ATP + PAS_chr1-1_0432_subunit -> 517 H+ + 517 Phosphate + 10 L-Glutamine + 32 L-Glutamate + 517 ADP + 8 L-Methionine + 30 L-Serine + 30 L-Alanine + 16 L-Aspartate + 35 Glycine + 22 L-Asparagine + 25 L-Arginine + 7 L-Tryptophan + 15 L-Phenylalanine + 24 L-Lysine + 16 L-Tyrosine + 25 L-Threonine + 2 L-Cysteine + 35 L-Leucine + 5 L-Histidine + 29 L-Valine + 14 L-Proline + 19 L-Isoleucine  (cytoplasm)

7848. r_PAS_chr1-1_0459_SP_degradation
   27 H2O + 27 ATP + PAS_chr1-1_0459_sp -> 27 H+ + 27 Phosphate + L-Glutamate + 27 ADP + L-Methionine + L-Serine + 2 L-Alanine + 4 L-Asparagine + L-Arginine + 2 L-Lysine + L-Tyrosine + L-Leucine + L-Valine + 2 L-Proline + 4 L-Isoleucine  (cytoplasm)

7849. r_PAS_chr1-1_0475_subunit_degradation
   609 H2O + 609 ATP + PAS_chr1-1_0475_subunit -> 609 H+ + 609 Phosphate + 15 L-Glutamine + 40 L-Glutamate + 609 ADP + 5 L-Methionine + 33 L-Serine + 41 L-Alanine + 16 L-Aspartate + 39 Glycine + 11 L-Asparagine + 22 L-Arginine + 6 L-Tryptophan + 20 L-Phenylalanine + 35 L-Lysine + 17 L-Tyrosine + 22 L-Threonine + 55 L-Leucine + 12 L-Histidine + 32 L-Valine + 25 L-Proline + 24 L-Isoleucine  (cytoplasm)

7850. r_PAS_chr1-1_0484_subunit_degradation
   227 H2O + 227 ATP + PAS_chr1-1_0484_subunit -> 227 H+ + 227 Phosphate + 10 L-Glutamine + 14 L-Glutamate + 227 ADP + 4 L-Methionine + 12 L-Serine + 16 L-Alanine + 11 L-Aspartate + 5 Glycine + 7 L-Asparagine + 6 L-Arginine + 2 L-Tryptophan + 8 L-Phenylalanine + 19 L-Lysine + 2 L-Tyrosine + 15 L-Threonine + 19 L-Leucine + 2 L-Histidine + 12 L-Valine + 5 L-Proline + 7 L-Isoleucine  (cytoplasm)

7851. r_PAS_chr1-1_0498_SP_degradation
   27 H2O + 27 ATP + PAS_chr1-1_0498_sp -> 27 H+ + 27 Phosphate + L-Glutamate + 27 ADP + L-Methionine + L-Serine + L-Tryptophan + 2 L-Phenylalanine + L-Lysine + L-Tyrosine + 6 L-Leucine + 3 L-Valine + 2 L-Proline + 2 L-Isoleucine  (cytoplasm)

7852. r_PAS_chr1-3_0024_subunit_degradation
   655 H2O + 655 ATP + PAS_chr1-3_0024_subunit -> 655 H+ + 655 Phosphate + 12 L-Glutamine + 26 L-Glutamate + 655 ADP + 11 L-Methionine + 37 L-Serine + 43 L-Alanine + 29 L-Aspartate + 46 Glycine + 22 L-Asparagine + 13 L-Arginine + 4 L-Tryptophan + 23 L-Phenylalanine + 37 L-Lysine + 12 L-Tyrosine + 37 L-Threonine + 8 L-Cysteine + 45 L-Leucine + 11 L-Histidine + 40 L-Valine + 17 L-Proline + 32 L-Isoleucine  (cytoplasm)

7853. r_PAS_chr1-3_0052_subunit_degradation
   514 H2O + 514 ATP + PAS_chr1-3_0052_subunit -> 514 H+ + 514 Phosphate + 11 L-Glutamine + 29 L-Glutamate + 514 ADP + 17 L-Methionine + 27 L-Serine + 27 L-Alanine + 14 L-Aspartate + 21 Glycine + 21 L-Asparagine + 24 L-Arginine + 2 L-Tryptophan + 11 L-Phenylalanine + 31 L-Lysine + 11 L-Tyrosine + 32 L-Threonine + 12 L-Cysteine + 35 L-Leucine + 10 L-Histidine + 22 L-Valine + 16 L-Proline + 24 L-Isoleucine  (cytoplasm)

7854. r_PAS_chr1-3_0070_subunit_degradation
   377 H2O + 377 ATP + PAS_chr1-3_0070_subunit -> 377 H+ + 377 Phosphate + 9 L-Glutamine + 24 L-Glutamate + 377 ADP + 5 L-Methionine + 16 L-Serine + 13 L-Alanine + 18 L-Aspartate + 18 Glycine + 22 L-Asparagine + 8 L-Arginine + 5 L-Tryptophan + 15 L-Phenylalanine + 26 L-Lysine + 14 L-Tyrosine + 16 L-Threonine + L-Cysteine + 22 L-Leucine + 7 L-Histidine + 20 L-Valine + 14 L-Proline + 18 L-Isoleucine  (cytoplasm)

7855. r_PAS_chr1-3_0081_SP_degradation
   27 H2O + 27 ATP + PAS_chr1-3_0081_sp -> 27 H+ + 27 Phosphate + 27 ADP + L-Methionine + L-Serine + 3 L-Alanine + L-Aspartate + Glycine + L-Asparagine + L-Tryptophan + 3 L-Phenylalanine + 2 L-Tyrosine + 2 L-Threonine + 2 L-Leucine + 3 L-Isoleucine  (cytoplasm)

7856. r_PAS_chr1-3_0083_subunit_degradation
   2867 H2O + 2867 ATP + PAS_chr1-3_0083_subunit -> 2867 H+ + 2867 Phosphate + 86 L-Glutamine + 170 L-Glutamate + 2867 ADP + 43 L-Methionine + 162 L-Serine + 100 L-Alanine + 131 L-Aspartate + 98 Glycine + 131 L-Asparagine + 106 L-Arginine + 28 L-Tryptophan + 109 L-Phenylalanine + 176 L-Lysine + 94 L-Tyrosine + 117 L-Threonine + 38 L-Cysteine + 233 L-Leucine + 44 L-Histidine + 122 L-Valine + 82 L-Proline + 137 L-Isoleucine  (cytoplasm)

7857. r_PAS_chr1-3_0094_subunit_degradation
   573 H2O + 573 ATP + PAS_chr1-3_0094_subunit -> 573 H+ + 573 Phosphate + 11 L-Glutamine + 40 L-Glutamate + 573 ADP + 19 L-Methionine + 26 L-Serine + 49 L-Alanine + 20 L-Aspartate + 27 Glycine + 13 L-Asparagine + 23 L-Arginine + L-Tryptophan + 15 L-Phenylalanine + 38 L-Lysine + 7 L-Tyrosine + 32 L-Threonine + 33 L-Leucine + 2 L-Histidine + 32 L-Valine + 29 L-Proline + 25 L-Isoleucine  (cytoplasm)

7858. r_PAS_chr1-3_0104_subunit_degradation
   1014 H2O + 1014 ATP + PAS_chr1-3_0104_subunit -> 1014 H+ + 1014 Phosphate + 23 L-Glutamine + 42 L-Glutamate + 1014 ADP + 17 L-Methionine + 43 L-Serine + 73 L-Alanine + 49 L-Aspartate + 74 Glycine + 43 L-Asparagine + 31 L-Arginine + 10 L-Tryptophan + 25 L-Phenylalanine + 46 L-Lysine + 25 L-Tyrosine + 51 L-Threonine + 9 L-Cysteine + 64 L-Leucine + 16 L-Histidine + 49 L-Valine + 42 L-Proline + 49 L-Isoleucine  (cytoplasm)

7859. r_PAS_chr1-3_0117_SP_degradation
   27 H2O + 27 ATP + PAS_chr1-3_0117_sp -> 27 H+ + 27 Phosphate + L-Glutamine + 27 ADP + L-Methionine + L-Serine + 2 L-Alanine + L-Aspartate + Glycine + L-Arginine + L-Tryptophan + L-Lysine + 4 L-Tyrosine + L-Leucine + L-Histidine + L-Valine + 2 L-Proline + 2 L-Isoleucine  (cytoplasm)

7860. r_PAS_chr1-3_0138_SP_degradation
   27 H2O + 27 ATP + PAS_chr1-3_0138_sp -> 27 H+ + 27 Phosphate + L-Glutamate + 27 ADP + 2 L-Methionine + 3 L-Serine + L-Alanine + L-Asparagine + 3 L-Arginine + 2 L-Phenylalanine + L-Threonine + 4 L-Leucine + 2 L-Valine + L-Isoleucine  (cytoplasm)

7861. r_PAS_chr1-3_0153_SP_degradation
   27 H2O + 27 ATP + PAS_chr1-3_0153_sp -> 27 H+ + 27 Phosphate + 5 L-Glutamate + 27 ADP + L-Methionine + 4 L-Serine + L-Alanine + 2 L-Aspartate + 3 L-Lysine + 2 L-Threonine + 2 L-Leucine + L-Isoleucine  (cytoplasm)

7862. r_PAS_chr1-3_0156_SP_degradation
   27 H2O + 27 ATP + PAS_chr1-3_0156_sp -> 27 H+ + 27 Phosphate + 27 ADP + L-Methionine + 3 L-Serine + 3 L-Alanine + Glycine + 2 L-Phenylalanine + L-Lysine + 2 L-Tyrosine + L-Threonine + L-Cysteine + 3 L-Leucine + 3 L-Valine  (cytoplasm)

7863. r_PAS_chr1-3_0185_subunit_degradation
   591 H2O + 591 ATP + PAS_chr1-3_0185_subunit -> 591 H+ + 591 Phosphate + 25 L-Glutamine + 42 L-Glutamate + 591 ADP + 11 L-Methionine + 25 L-Serine + 27 L-Alanine + 23 L-Aspartate + 26 Glycine + 18 L-Asparagine + 27 L-Arginine + 8 L-Tryptophan + 12 L-Phenylalanine + 43 L-Lysine + 17 L-Tyrosine + 23 L-Threonine + 3 L-Cysteine + 41 L-Leucine + 20 L-Histidine + 17 L-Valine + 14 L-Proline + 34 L-Isoleucine  (cytoplasm)

7864. r_PAS_chr1-3_0190_subunit_degradation
   184 H2O + 184 ATP + PAS_chr1-3_0190_subunit -> 184 H+ + 184 Phosphate + 7 L-Glutamine + 6 L-Glutamate + 184 ADP + 3 L-Methionine + 12 L-Serine + 5 L-Alanine + 9 L-Aspartate + 5 Glycine + 7 L-Asparagine + 7 L-Arginine + 2 L-Tryptophan + 9 L-Phenylalanine + 12 L-Lysine + 5 L-Tyrosine + 9 L-Threonine + 3 L-Cysteine + 15 L-Leucine + 5 L-Histidine + 8 L-Valine + 6 L-Proline + 8 L-Isoleucine  (cytoplasm)

7865. r_PAS_chr1-3_0194_subunit_degradation
   552 H2O + 552 ATP + PAS_chr1-3_0194_subunit -> 552 H+ + 552 Phosphate + 11 L-Glutamine + 9 L-Glutamate + 552 ADP + 14 L-Methionine + 41 L-Serine + 42 L-Alanine + 11 L-Aspartate + 27 Glycine + 19 L-Asparagine + 21 L-Arginine + 11 L-Tryptophan + 26 L-Phenylalanine + 23 L-Lysine + 18 L-Tyrosine + 25 L-Threonine + 7 L-Cysteine + 42 L-Leucine + 6 L-Histidine + 29 L-Valine + 23 L-Proline + 21 L-Isoleucine  (cytoplasm)

7866. r_PAS_chr1-3_0206_subunit_degradation
   741 H2O + 741 ATP + PAS_chr1-3_0206_subunit -> 741 H+ + 741 Phosphate + 13 L-Glutamine + 21 L-Glutamate + 741 ADP + 19 L-Methionine + 68 L-Serine + 43 L-Alanine + 17 L-Aspartate + 47 Glycine + 13 L-Asparagine + 17 L-Arginine + 8 L-Tryptophan + 30 L-Phenylalanine + 16 L-Lysine + 26 L-Tyrosine + 41 L-Threonine + 14 L-Cysteine + 64 L-Leucine + 7 L-Histidine + 33 L-Valine + 23 L-Proline + 51 L-Isoleucine  (cytoplasm)

7867. r_PAS_chr1-3_0210_subunit_degradation
   182 H2O + 182 ATP + PAS_chr1-3_0210_subunit -> 182 H+ + 182 Phosphate + 5 L-Glutamine + 8 L-Glutamate + 182 ADP + 4 L-Methionine + 8 L-Serine + 5 L-Alanine + 8 L-Aspartate + 9 Glycine + 7 L-Asparagine + 9 L-Arginine + 5 L-Tryptophan + 6 L-Phenylalanine + 12 L-Lysine + 9 L-Tyrosine + 10 L-Threonine + L-Cysteine + 7 L-Leucine + 3 L-Histidine + 11 L-Valine + 11 L-Proline + 3 L-Isoleucine  (cytoplasm)

7868. r_PAS_chr1-3_0212_SP_degradation
   27 H2O + 27 ATP + PAS_chr1-3_0212_sp -> 27 H+ + 27 Phosphate + L-Glutamate + 27 ADP + L-Methionine + 2 L-Serine + Glycine + 2 L-Phenylalanine + 2 L-Threonine + 4 L-Leucine + L-Histidine + 4 L-Valine + L-Proline + 2 L-Isoleucine  (cytoplasm)

7869. r_PAS_chr1-3_0218_SP_degradation
   27 H2O + 27 ATP + PAS_chr1-3_0218_sp -> 27 H+ + 27 Phosphate + L-Glutamate + 27 ADP + L-Methionine + 2 L-Alanine + L-Tryptophan + L-Phenylalanine + 2 L-Lysine + L-Tyrosine + L-Threonine + L-Cysteine + 5 L-Leucine + L-Histidine + L-Valine + 3 L-Isoleucine  (cytoplasm)

7870. r_PAS_chr1-3_0220_subunit_degradation
   505 H2O + 505 ATP + PAS_chr1-3_0220_subunit -> 505 H+ + 505 Phosphate + 11 L-Glutamine + 23 L-Glutamate + 505 ADP + 10 L-Methionine + 29 L-Serine + 22 L-Alanine + 21 L-Aspartate + 19 Glycine + 25 L-Asparagine + 14 L-Arginine + L-Tryptophan + 11 L-Phenylalanine + 32 L-Lysine + 22 L-Tyrosine + 21 L-Threonine + 8 L-Cysteine + 40 L-Leucine + 9 L-Histidine + 26 L-Valine + 20 L-Proline + 26 L-Isoleucine  (cytoplasm)

7871. r_PAS_chr1-3_0226_SP_degradation
   24 H2O + 24 ATP + PAS_chr1-3_0226_sp -> 24 H+ + 24 Phosphate + 24 ADP + 2 L-Methionine + 4 L-Serine + L-Alanine + Glycine + L-Phenylalanine + L-Lysine + 2 L-Cysteine + 5 L-Leucine + L-Valine + L-Isoleucine  (cytoplasm)

7872. r_PAS_chr1-3_0238_subunit_degradation
   638 H2O + 638 ATP + PAS_chr1-3_0238_subunit -> 638 H+ + 638 Phosphate + 19 L-Glutamine + 18 L-Glutamate + 638 ADP + 9 L-Methionine + 41 L-Serine + 14 L-Alanine + 30 L-Aspartate + 19 Glycine + 36 L-Asparagine + 19 L-Arginine + 7 L-Tryptophan + 22 L-Phenylalanine + 40 L-Lysine + 30 L-Tyrosine + 37 L-Threonine + 5 L-Cysteine + 62 L-Leucine + 12 L-Histidine + 25 L-Valine + 23 L-Proline + 24 L-Isoleucine  (cytoplasm)

7873. r_PAS_chr1-3_0244_subunit_degradation
   631 H2O + 631 ATP + PAS_chr1-3_0244_subunit -> 631 H+ + 631 Phosphate + 13 L-Glutamine + 34 L-Glutamate + 631 ADP + 14 L-Methionine + 33 L-Serine + 31 L-Alanine + 38 L-Aspartate + 38 Glycine + 16 L-Asparagine + 30 L-Arginine + 3 L-Tryptophan + 20 L-Phenylalanine + 40 L-Lysine + 18 L-Tyrosine + 21 L-Threonine + 5 L-Cysteine + 43 L-Leucine + 4 L-Histidine + 43 L-Valine + 12 L-Proline + 31 L-Isoleucine  (cytoplasm)

7874. r_PAS_chr1-3_0248_SP_degradation
   23 H2O + 23 ATP + PAS_chr1-3_0248_sp -> 23 H+ + 23 Phosphate + 23 ADP + L-Methionine + 2 L-Serine + L-Alanine + Glycine + L-Lysine + 3 L-Threonine + L-Cysteine + 4 L-Leucine + 2 L-Valine + 2 L-Isoleucine  (cytoplasm)

7875. r_PAS_chr1-3_0250_subunit_degradation
   461 H2O + 461 ATP + PAS_chr1-3_0250_subunit -> 461 H+ + 461 Phosphate + 15 L-Glutamine + 16 L-Glutamate + 461 ADP + 7 L-Methionine + 22 L-Serine + 30 L-Alanine + 11 L-Aspartate + 30 Glycine + 10 L-Asparagine + 28 L-Arginine + L-Tryptophan + 26 L-Phenylalanine + 17 L-Lysine + 17 L-Tyrosine + 17 L-Threonine + L-Cysteine + 35 L-Leucine + 7 L-Histidine + 29 L-Valine + 15 L-Proline + 22 L-Isoleucine  (cytoplasm)

7876. r_PAS_chr1-3_0251_SP_degradation
   27 H2O + 27 ATP + PAS_chr1-3_0251_sp -> 27 H+ + 27 Phosphate + 27 ADP + L-Methionine + L-Serine + 2 L-Alanine + L-Aspartate + Glycine + 2 L-Asparagine + 2 L-Arginine + L-Lysine + 4 L-Tyrosine + 2 L-Leucine + L-Histidine + 3 L-Proline  (cytoplasm)

7877. r_PAS_chr1-3_0269_subunit_degradation
   614 H2O + 614 ATP + PAS_chr1-3_0269_subunit -> 614 H+ + 614 Phosphate + 19 L-Glutamine + 26 L-Glutamate + 614 ADP + 17 L-Methionine + 24 L-Serine + 31 L-Alanine + 26 L-Aspartate + 31 Glycine + 29 L-Asparagine + 25 L-Arginine + 2 L-Tryptophan + 10 L-Phenylalanine + 36 L-Lysine + 21 L-Tyrosine + 26 L-Threonine + 4 L-Cysteine + 47 L-Leucine + 11 L-Histidine + 39 L-Valine + 19 L-Proline + 31 L-Isoleucine  (cytoplasm)

7878. r_PAS_chr1-3_0271_subunit_degradation
   569 H2O + 569 ATP + PAS_chr1-3_0271_subunit -> 569 H+ + 569 Phosphate + 21 L-Glutamine + 27 L-Glutamate + 569 ADP + 14 L-Methionine + 26 L-Serine + 21 L-Alanine + 25 L-Aspartate + 26 Glycine + 22 L-Asparagine + 27 L-Arginine + 4 L-Tryptophan + 18 L-Phenylalanine + 32 L-Lysine + 16 L-Tyrosine + 15 L-Threonine + 8 L-Cysteine + 45 L-Leucine + 13 L-Histidine + 24 L-Valine + 25 L-Proline + 30 L-Isoleucine  (cytoplasm)

7879. r_PAS_chr1-3_0273_SP_degradation
   27 H2O + 27 ATP + PAS_chr1-3_0273_sp -> 27 H+ + 27 Phosphate + 27 ADP + L-Methionine + 2 L-Serine + 5 L-Alanine + L-Aspartate + L-Arginine + L-Threonine + L-Cysteine + 4 L-Leucine + L-Histidine + 2 L-Valine + L-Proline + L-Isoleucine  (cytoplasm)

7880. r_PAS_chr1-4_0017_SP_degradation
   27 H2O + 27 ATP + PAS_chr1-4_0017_sp -> 27 H+ + 27 Phosphate + L-Glutamine + L-Glutamate + 27 ADP + 2 L-Methionine + Glycine + L-Asparagine + 3 L-Phenylalanine + L-Tyrosine + 4 L-Threonine + L-Cysteine + 3 L-Leucine + 2 L-Valine + L-Proline  (cytoplasm)

7881. r_PAS_chr1-4_0019_subunit_degradation
   711 H2O + 711 ATP + PAS_chr1-4_0019_subunit -> 711 H+ + 711 Phosphate + 24 L-Glutamine + 27 L-Glutamate + 711 ADP + 10 L-Methionine + 60 L-Serine + 25 L-Alanine + 21 L-Aspartate + 32 Glycine + 28 L-Asparagine + 38 L-Arginine + 6 L-Tryptophan + 31 L-Phenylalanine + 39 L-Lysine + 25 L-Tyrosine + 23 L-Threonine + 3 L-Cysteine + 45 L-Leucine + 12 L-Histidine + 35 L-Valine + 28 L-Proline + 36 L-Isoleucine  (cytoplasm)

7882. r_PAS_chr1-4_0039_subunit_degradation
   144 H2O + 144 ATP + PAS_chr1-4_0039_subunit -> 144 H+ + 144 Phosphate + 9 L-Glutamate + 144 ADP + 2 L-Methionine + 9 L-Serine + 9 L-Alanine + 6 L-Aspartate + 2 Glycine + 6 L-Asparagine + 10 L-Arginine + L-Tryptophan + 5 L-Phenylalanine + 10 L-Lysine + 4 L-Tyrosine + 3 L-Threonine + L-Cysteine + 5 L-Leucine + 3 L-Histidine + 7 L-Valine + 10 L-Proline + 10 L-Isoleucine  (cytoplasm)

7883. r_PAS_chr1-4_0050_SP_degradation
   27 H2O + 27 ATP + PAS_chr1-4_0050_sp -> 27 H+ + 27 Phosphate + 27 ADP + 2 L-Methionine + 3 L-Serine + L-Alanine + Glycine + L-Arginine + 3 L-Phenylalanine + 2 L-Lysine + 2 L-Threonine + 3 L-Leucine + 3 L-Isoleucine  (cytoplasm)

7884. r_PAS_chr1-4_0058_subunit_degradation
   890 H2O + 890 ATP + PAS_chr1-4_0058_subunit -> 890 H+ + 890 Phosphate + 18 L-Glutamine + 52 L-Glutamate + 890 ADP + 17 L-Methionine + 52 L-Serine + 34 L-Alanine + 35 L-Aspartate + 56 Glycine + 26 L-Asparagine + 30 L-Arginine + 5 L-Tryptophan + 29 L-Phenylalanine + 50 L-Lysine + 35 L-Tyrosine + 33 L-Threonine + 8 L-Cysteine + 62 L-Leucine + 20 L-Histidine + 51 L-Valine + 35 L-Proline + 38 L-Isoleucine  (cytoplasm)

7885. r_PAS_chr1-4_0071_subunit_degradation
   289 H2O + 289 ATP + PAS_chr1-4_0071_subunit -> 289 H+ + 289 Phosphate + 10 L-Glutamine + 16 L-Glutamate + 289 ADP + 2 L-Methionine + 22 L-Serine + 15 L-Alanine + 8 L-Aspartate + 14 Glycine + 15 L-Asparagine + 7 L-Arginine + 6 L-Tryptophan + 9 L-Phenylalanine + 18 L-Lysine + 9 L-Tyrosine + 10 L-Threonine + 21 L-Leucine + 7 L-Histidine + 15 L-Valine + 9 L-Proline + 11 L-Isoleucine  (cytoplasm)

7886. r_PAS_chr1-4_0090_SP_degradation
   27 H2O + 27 ATP + PAS_chr1-4_0090_sp -> 27 H+ + 27 Phosphate + L-Glutamate + 27 ADP + L-Methionine + 7 L-Serine + 4 L-Aspartate + 2 Glycine + L-Asparagine + L-Phenylalanine + L-Lysine + L-Leucine + 2 L-Isoleucine  (cytoplasm)

7887. r_PAS_chr1-4_0093_SP_degradation
   27 H2O + 27 ATP + PAS_chr1-4_0093_sp -> 27 H+ + 27 Phosphate + 2 L-Glutamate + 27 ADP + L-Methionine + 4 L-Serine + L-Aspartate + Glycine + L-Asparagine + L-Phenylalanine + 6 L-Lysine + 2 L-Tyrosine + L-Leucine + L-Valine  (cytoplasm)

7888. r_PAS_chr1-4_0104_subunit_degradation
   586 H2O + 586 ATP + PAS_chr1-4_0104_subunit -> 586 H+ + 586 Phosphate + 23 L-Glutamine + 29 L-Glutamate + 586 ADP + 9 L-Methionine + 41 L-Serine + 25 L-Alanine + 23 L-Aspartate + 17 Glycine + 37 L-Asparagine + 25 L-Arginine + 2 L-Tryptophan + 21 L-Phenylalanine + 28 L-Lysine + 17 L-Tyrosine + 21 L-Threonine + 9 L-Cysteine + 50 L-Leucine + 6 L-Histidine + 25 L-Valine + 18 L-Proline + 26 L-Isoleucine  (cytoplasm)

7889. r_PAS_chr1-4_0124_subunit_degradation
   559 H2O + 559 ATP + PAS_chr1-4_0124_subunit -> 559 H+ + 559 Phosphate + 13 L-Glutamine + 16 L-Glutamate + 559 ADP + 8 L-Methionine + 46 L-Serine + 13 L-Alanine + 21 L-Aspartate + 29 Glycine + 20 L-Asparagine + 18 L-Arginine + 4 L-Tryptophan + 16 L-Phenylalanine + 26 L-Lysine + 8 L-Tyrosine + 32 L-Threonine + 6 L-Cysteine + 41 L-Leucine + 20 L-Histidine + 33 L-Valine + 25 L-Proline + 36 L-Isoleucine  (cytoplasm)

7890. r_PAS_chr1-4_0149_SP_degradation
   36 H2O + 36 ATP + PAS_chr1-4_0149_sp -> 36 H+ + 36 Phosphate + L-Glutamine + L-Glutamate + 36 ADP + L-Methionine + 4 L-Serine + L-Alanine + L-Aspartate + Glycine + L-Asparagine + L-Tryptophan + 3 L-Threonine + L-Cysteine + 3 L-Leucine + L-Histidine + 2 L-Valine + 6 L-Isoleucine  (cytoplasm)

7891. r_PAS_chr1-4_0187_SP_degradation
   27 H2O + 27 ATP + PAS_chr1-4_0187_sp -> 27 H+ + 27 Phosphate + 3 L-Glutamine + 27 ADP + 2 L-Methionine + L-Serine + 2 L-Alanine + 2 L-Asparagine + L-Arginine + L-Phenylalanine + L-Threonine + 5 L-Leucine + 2 L-Valine + L-Isoleucine  (cytoplasm)

7892. r_PAS_chr1-4_0207_subunit_degradation
   211 H2O + 211 ATP + PAS_chr1-4_0207_subunit -> 211 H+ + 211 Phosphate + 12 L-Glutamine + 17 L-Glutamate + 211 ADP + 6 L-Methionine + 12 L-Serine + 13 L-Alanine + 8 L-Aspartate + 8 Glycine + 4 L-Asparagine + 9 L-Arginine + L-Tryptophan + 7 L-Phenylalanine + 9 L-Lysine + 4 L-Tyrosine + 9 L-Threonine + 2 L-Cysteine + 13 L-Leucine + L-Histidine + 10 L-Valine + 11 L-Proline + 8 L-Isoleucine  (cytoplasm)